Path2Models BMID000000140296: Arachidonic acid metabolism
Organism: Paludibacter propionicigenes (strain DSM 17365 / JCM 13257 / WB4)
3 reactions and 4 genes.
The model assigns no subsystems; reactions are grouped by the KEGG pathway of their KEGG reaction, so a group may be only a fragment of its pathway. Arrows are two-way because the pipeline did not curate directions.

1. Glutathione: 15-HPETE oxidoreductase, EC 1.11.1.9
   15(S)-HPETE(1-) + 2 glutathione <-> glutathione disulfide(2-) + H2O + 15(S)-HETE(1-)  (intracellular)
   Genes: Palpr_0061 or Palpr_0063
   KEGG R07035

2. Glutathione: 5-HPETE oxidoreductase, EC 1.11.1.9
   2 glutathione + 5(S)-HPTE <-> glutathione disulfide(2-) + H2O + 5-hydroxy-6E,8Z,11Z,14Z-icosatetraenoate  (intracellular)
   Genes: Palpr_0061 or Palpr_0063
   KEGG R07034

3. (5-Glutamyl)-peptide:amino-acid 5-glutamyltransferase, EC 2.3.2.2
   H(+) + an L-amino acid + leukotriene C4 <-> 5-L-glutamyl amino acid + leukotriene D4  (intracellular)
   Genes: Palpr_1600 or MetaCyc_GHIQ_1639_MONOMER
   KEGG R03867

Genes: Palpr_0061, Palpr_0063, Palpr_1600, MetaCyc_GHIQ_1639_MONOMER